One subsystem of iPAE1146 (sybirg/S12_gem), a genome-scale metabolic model of Pseudomonas aeruginosa PAO1: 171 reactions.

Boundary reactions, extracellular, leaves the system: (R)-3-Hydroxybutanoate; 2-heptyl-3-hydroxy-4-quinolone; 2-keto-3-deoxygluconate; 2-Oxoglutarate; 4-Hydroxyphenylacetate; Acetate; Acetoacetate; Adenosine; Ala-Gln; Ala-His; ala-L-asp-L; Ala-Leu; ala-L-glu-L; ala-L-Thr-L; Allantoin; Aminoethanol; Amylotriose; Arsenate; Arsenite; BET; butanesulfonate; Butyrate; Ca2+; Cbl; Cd2+; Choline; chromate; Citrate; Cl-; Co2+; Cu2+; Cyanate; Cys-Gly; L-Cystine; Cytidine; Cytosine; D-Alanine; Deoxyadenosine; Deoxycytidine; Deoxyguanosine; Deoxyinosine; Deoxyuridine; D-Fructose; D-fructose-6-phosphate; D-Galactonate; D-Galacturonate; D-Glucarate; D-glucose-6-phosphate; D-Lyxitol; D-Malate; D-Methionine; D-Mucic acid; D-Ribose; D-Serine; ethanesulfonate; fe3; Ferrichrome; Fumarate; Galactose; Glucuronate; gly-asn-L; gly-asp-L; Glycerol; Glycerol-3-phosphate; Glycolate; Gly-Cys; Gly-Gln; gly-glu-L; Gly-Leu; Gly-Met; Gly-Phe; gly-pro-L; Gly-Tyr; H2S2O3; hexanesulfonate; Hg2+; HYXN; Inosine; Isethionate; 5'-Deoxyadenosine; L-alanylglycine; L-Arabinose; L-Asparagine; L-Cysteate; L-Glutamine; L-Inositol; L-Lactate; L-Malate; L-methionine R-oxide; L-Methionine S-oxide; L-Sorbose; Malonate; Maltohexaose; Maltose; Mannose; methanesulfonate; met-L-ala-L; Mn2+; Molybdate; MOPS; N-Acetyl-D-glucosamine; Ni2+; Nitrite; N2; Pb; phosphoethanolamine KDO(2)-lipid (A); PPi; Propionate; Putrescine; Pyruvate; Sorbitol; Spermidine; Succinate; Sulfoacetate; Taurine; Thiamin; Thymidine; Thyminose; trans-4-Hydroxy-L-proline; Uracil; Urea; Uridine; Vitamin B12; Vitamin B12r; XAN; Xylitol; Xylose; Zn2+; cis-Aconitate; Glycolate; D-Mannitol; Itaconate; Urocanate; GABA.
Boundary reactions, cytoplasm, leaves the system: 5-Methylthioadenosine; Biomass.
Boundary reactions, extracellular, both ways: CO2; D-Glucose; D-Lactate; Fe2+; Glycine; H+; H2O; K+; L-Alanine; L-Arginine; L-Aspartate; L-Cysteine; L-Glutamate; L-Histidine; L-Isoleucine; L-Leucine; L-Lysine; L-Methionine; L-Phenylalanine; L-Proline; L-Serine; L-Threonine; L-Tryptophan; L-Tyrosine; L-Valine; Mg; Na+; NH3; Nitrate; O2; Ornithine; Phosphate; Sulfate.
Boundary reactions, extracellular, closed by default: GLCN; 2-Dehydro-D-gluconate.

Subsystem: Exchange